One subsystem of BiGGr 562_50520, a genome-scale metabolic model of Escherichia coli (genome 562.50520): 233 reactions and 207 genes (part 1 of 2).
The model file names no subsystems; reactions are grouped by the subsystem or pathway that their identifiers have in BiGG, VMH, KEGG or MetaCyc, so a group may be only a fragment of its pathway.

1. phosphopentomutase, EC 5.4.2, 5.4.2.2, 5.4.2.7
   alpha-D-ribose 1-phosphate(2-) <-> D-ribofuranose 5-phosphate(2-)  (cytosol)
   Genes: IGLLOCOK_04146
   Rhea 18793

2. ribose 5-phosphate phosphatase
   water + D-ribofuranose 5-phosphate(2-) -> hydrogenphosphate + D-ribofuranose  (cytosol)
   Genes: IGLLOCOK_00226 or IGLLOCOK_02280 or IGLLOCOK_00062 or IGLLOCOK_01934 or IGLLOCOK_03407
   Rhea 29471

3. ribokinase, EC 2.7.1.15
   ATP(4-) + D-ribofuranose -> ADP(3-) + hydron + D-ribofuranose 5-phosphate(2-)  (cytosol)
   Genes: IGLLOCOK_03459
   Rhea 13697

4. Propionate kinase, EC 2.7.2.15
   ADP(3-) + propanoyl phosphate(2-) <-> ATP(4-) + propionate  (cytosol)
   Genes: IGLLOCOK_02805
   Rhea 23148

5. xylulokinase, EC 2.7.1.17
   ATP(4-) + D-xylulose -> ADP(3-) + hydron + D-xylulose 5-phosphate(2-)  (cytosol)
   Genes: IGLLOCOK_04238 or IGLLOCOK_03251
   Rhea 10964

6. galactokinase, EC 2.7.1.6
   ATP(4-) + alpha-D-galactose <-> ADP(3-) + alpha-D-galactose 1-phosphate(2-) + hydron  (cytosol)
   Genes: IGLLOCOK_00155
   Rhea 13553

7. UDPglucose--hexose-1-phosphate uridylyltransferase, EC 2.7.7.12
   alpha-D-galactose 1-phosphate(2-) + UDP-alpha-D-glucose(2-) <-> D-glucopyranose 1-phosphate(2-) + UDP-alpha-D-galactose(2-)  (cytosol)
   Genes: IGLLOCOK_00156

8. phosphoglucomutase, EC 5.4.2.2, 5.4.2.5, 5.4.2.8
   D-glucopyranose 1-phosphate(2-) <-> D-glucopyranose 6-phosphate(2-)  (cytosol)
   Genes: IGLLOCOK_02280 or IGLLOCOK_00076 or IGLLOCOK_00822

9. alpha,alpha-trehalose-phosphate synthase (UDP-forming), EC 2.4.1.15
   D-glucopyranose 6-phosphate(2-) + UDP-alpha-D-glucose(2-) -> hydron + alpha,alpha-trehalose 6-phosphate(2-) + UDP(3-)  (cytosol)
   Genes: IGLLOCOK_01469
   Rhea 18889

10. Cinnamate dioxygenase, EC 1.14.12.19
   trans-cinnamate + hydron + NADH(2-) + dioxygen -> (E)-3-[(5S,6R)-5,6-dihydroxycyclohexa-1,3-dienyl]acrylate + NAD(1-)  (cytosol)
   Genes: IGLLOCOK_02166 and IGLLOCOK_02162 and IGLLOCOK_02164 and IGLLOCOK_02163
   Rhea 25058

11. 2,3-dihydroxycinnamate dehydrogenase, EC 1.3.1.87
   (E)-3-[(5S,6R)-5,6-dihydroxycyclohexa-1,3-dienyl]acrylate + NAD(1-) -> trans-caffeate + hydron + NADH(2-)  (cytosol)
   Genes: IGLLOCOK_02165

12. 2,3-dihydroxycinnamate 1,2-dioxygenase, EC 1.13.11.16
   trans-caffeate + dioxygen -> hydron + 2-hydroxy-6-oxonona-2,4,7-trienedioate  (cytosol)
   Genes: IGLLOCOK_04520

13. lacaldehyde reductase (S-propane-1,2-diol forming), EC 1.1.1.77
   hydron + (S)-lactaldehyde + NADH(2-) <-> (S)-propane-1,2-diol + NAD(1-)  (cytosol)
   Genes: IGLLOCOK_02402
   Rhea 15933

14. aldehyde dehydrogenase (butanal, NAD)
   butanal + water + NAD(1-) -> butyrate + 2 hydron + NADH(2-)  (cytosol)
   Rhea 69088

15. Acetyl-CoA:butyrate-CoA transferase, EC 2.8.3.8
   acetyl-CoA(4-) + butyrate -> acetate + butyryl-CoA(4-)  (cytosol)
   Genes: IGLLOCOK_01864 and IGLLOCOK_01863
   Rhea 30071

16. alcohol dehydrogenase (glycerol), EC 1.1.1.21, 1.1.1.72
   D-glyceraldehyde + hydron + NADH(2-) <-> glycerol + NAD(1-)  (cytosol)
   Genes: IGLLOCOK_01006 or IGLLOCOK_00732
   Rhea 30027

17. glycerol kinase, EC 2.7.1.30
   ATP(4-) + glycerol -> ADP(3-) + sn-glycerol 3-phosphate(2-) + hydron  (cytosol)
   Genes: IGLLOCOK_03643
   Rhea 21644

18. glycerol-3-phosphatase, EC 3.1.3.2, 3.1.3.21
   sn-glycerol 3-phosphate(2-) + water -> glycerol + hydrogenphosphate  (cytosol)
   Genes: IGLLOCOK_00226 or IGLLOCOK_00062
   Rhea 66372

19. Glycerol dehydrogenase, EC 1.1.1.6
   glycerol + NAD(1-) -> dihydroxyacetone + hydron + NADH(2-)  (cytosol)
   Genes: IGLLOCOK_03668
   Rhea 13769

20. Dihydroxyacetone phosphotransferase, EC 2.7.1.121
   dihydroxyacetone + phosphonatoenolpyruvate -> glycerone phosphate(2-) + pyruvate  (cytosol)
   Genes: IGLLOCOK_00692 and IGLLOCOK_00690 and IGLLOCOK_02043 and IGLLOCOK_02042 and IGLLOCOK_00691
   Rhea 18381

21. Rhamnulose-1-phosphate aldolase, EC 4.1.2.19
   L-rhamnulose 1-phosphate(2-) <-> glycerone phosphate(2-) + (S)-lactaldehyde  (cytosol)
   Genes: IGLLOCOK_03619
   Rhea 19689

22. Tagatose-bisphosphate aldolase, EC 4.1.2.40
   D-tagatofuranose 1,6-bisphosphate(4-) <-> glycerone phosphate(2-) + glyceraldehyde 3-phosphate(2-)  (cytosol)
   Genes: (IGLLOCOK_02820 and IGLLOCOK_02827) or (IGLLOCOK_01739 and IGLLOCOK_01740)

23. glycerol-3-phosphate dehydrogenase (NADP), EC 1.1.1.94
   sn-glycerol 3-phosphate(2-) + NADP(3-) <-> glycerone phosphate(2-) + hydron + NADPH(4-)  (cytosol)
   Genes: IGLLOCOK_03297
   Rhea 11096

24. L-fuculose 1-phosphate aldolase, EC 4.1.2.17
   L-fuculose 1-phosphate(2-) <-> glycerone phosphate(2-) + (S)-lactaldehyde  (cytosol)
   Genes: IGLLOCOK_02334 or IGLLOCOK_02403
   Rhea 12933

25. alkaline phosphatase, EC 3.1.3, 3.1.3.1, 3.1.3.2
   glycerone phosphate(2-) + water -> dihydroxyacetone + hydrogenphosphate  (cytosol)
   Genes: IGLLOCOK_02280
   Rhea 51728

26. lactaldehyde dehydrogenase, EC 1.2.1.22
   water + (S)-lactaldehyde + NAD(1-) -> 2 hydron + (S)-lactate + NADH(2-)  (cytosol)
   Genes: IGLLOCOK_00942
   Rhea 14277

27. sorbitol-6-phosphate dehydrogenase, EC 1.1.1.140
   NAD(1-) + D-glucitol 6-phosphate(2-) <-> beta-D-fructofuranose 6-phosphate(2-) + hydron + NADH(2-)  (cytosol)
   Genes: IGLLOCOK_02296
   Rhea 19837

28. mannose-6-phosphate isomerase, EC 5.3.1.8
   alpha-D-mannose 6-phosphate(2-) <-> beta-D-fructofuranose 6-phosphate(2-)  (cytosol)
   Genes: IGLLOCOK_01189

29. mannitol-1-phosphate 5-dehydrogenase, EC 1.1.1.17
   D-mannitol 1-phosphate(2-) + NAD(1-) <-> beta-D-fructofuranose 6-phosphate(2-) + hydron + NADH(2-)  (cytosol)
   Genes: IGLLOCOK_03286
   Rhea 19661

30. D-fructose 6-phosphate phosphatase
   beta-D-fructofuranose 6-phosphate(2-) + water -> beta-D-fructofuranose + hydrogenphosphate  (cytosol)
   Genes: IGLLOCOK_00226 or IGLLOCOK_03407 or IGLLOCOK_02280 or IGLLOCOK_01934 or IGLLOCOK_03527

31. xylose isomerase, EC 5.3.1.5
   D-glucopyranose <-> beta-D-fructofuranose  (cytosol)
   Genes: IGLLOCOK_03252

32. hexokinase (D-fructose:ATP), EC 2.7.1.1, 2.7.1.4
   ATP(4-) + beta-D-fructofuranose -> ADP(3-) + beta-D-fructofuranose 6-phosphate(2-) + hydron  (cytosol)
   Genes: IGLLOCOK_04558

33. Allulose 6-phosphate epimerase, EC 5.1.3, 5.1.3.-
   D-psicose 6-phosphate(2-) <-> beta-D-fructofuranose 6-phosphate(2-)  (cytosol)
   Genes: GAP

34. Galactitol-1-phosphate dehydrogenase, EC 1.1.1.251, 1.1.1.
   galactitol 1-phosphate(2-) + NAD(1-) <-> hydron + NADH(2-) + D-tagatopyranose 1-phosphate(2-)  (cytosol)
   Genes: IGLLOCOK_01734

35. Mannonate oxidoreductase, EC 1.1.1.57
   D-mannonate + NAD(1-) <-> D-fructofuranuronate + hydron + NADH(2-)  (cytosol)
   Genes: IGLLOCOK_01086

36. glucuronate isomerase (D-glucuronate), EC 5.3.1.12
   D-glucopyranuronate <-> D-fructofuranuronate  (cytosol)
   Genes: IGLLOCOK_02783
   Rhea 13049

37. tagaturonate reductase, EC 1.1.1.58
   D-altronate + NAD(1-) <-> hydron + NADH(2-) + D-tagaturonate  (cytosol)
   Genes: IGLLOCOK_01059
   Rhea 17813

38. 2-dehydro-L-gulonate reductase (NADH)
   2-dehydro-L-idonate + hydron + NADH(2-) -> L-idonate + NAD(1-)  (cytosol)
   Genes: IGLLOCOK_03239
   Rhea 27818

39. L-idonate 5-dehydrogenase, EC 1.1.1.264, 1.1.1.366
   5-dehydro-D-gluconate + hydron + NADH(2-) <-> L-idonate + NAD(1-)  (cytosol)
   Genes: IGLLOCOK_03997
   Rhea 21172

40. 2,3-dihydroxyphenylpropionate dehydrogenase, EC 1.3.1.87
   3-(cis-5,6-dihydroxycyclohexa-1,3-dienyl)propanoate + NAD(1-) -> 3-(2,3-dihydroxyphenyl)propanoate + hydron + NADH(2-)  (cytosol)
   Genes: IGLLOCOK_02165
   Rhea 25062

41. 2,3-dihydroxypheylpropionate 1,2-dioxygenase, EC 1.13.11.16
   3-(2,3-dihydroxyphenyl)propanoate + dioxygen -> hydron + 2-hydroxy-6-oxonona-2,4-dienedioate  (cytosol)
   Genes: IGLLOCOK_04520

42. 2,5-diketo-D-gluconate reductase (NADPH), EC 1.1.1, 1.1.1.215
   2,5-didehydro-D-gluconate + hydron + NADPH(4-) -> 5-dehydro-D-gluconate + NADP(3-)  (cytosol)
   Genes: IGLLOCOK_03239
   Rhea 27634

43. L-indonate 5-dehydrogenase (NADP), EC 1.1.1.264
   5-dehydro-D-gluconate + hydron + NADPH(4-) -> L-idonate + NADP(3-)  (cytosol)
   Genes: IGLLOCOK_03997
   Rhea 21176

44. aldehyde dehydrogenase (acetaldehyde, NADP), EC 1.2.1.-, 1.2.1.4, 1.2.1.5
   acetaldehyde + water + NADP(3-) -> acetate + 2 hydron + NADPH(4-)  (cytosol)
   Genes: IGLLOCOK_03278 or IGLLOCOK_02708 or IGLLOCOK_02702 or IGLLOCOK_04668 or IGLLOCOK_03999
   Rhea 25298

45. 2-dehydro-L-gulonate reductase (NADPH)
   2-dehydro-L-idonate + hydron + NADPH(4-) -> L-idonate + NADP(3-)  (cytosol)
   Genes: IGLLOCOK_03239
   Rhea 29839

46. gamma-glutamyl-gamma aminobutyric acid dehydrogenase, EC 1.2.1.-
   gamma-glutamyl-gamma-aminobutyraldehyde + water + NADP(3-) <-> 4-(L-gamma-glutamylamino)butanoate + 2 hydron + NADPH(4-)  (cytosol)
   Genes: IGLLOCOK_00803
   Rhea 28410

47. gamma-glutamyl-gamma-aminobutyric acid hydrolase, EC 3.5.1.94
   4-(L-gamma-glutamylamino)butanoate + water -> gamma-aminobutyric acid + L-glutamate(1-)  (cytosol)
   Genes: IGLLOCOK_00801
   Rhea 19737

48. gamma glutamyl putrescine synthase, EC 6.3.1.11
   ATP(4-) + L-glutamate(1-) + 1,4-butanediammonium -> ADP(3-) + gamma-L-glutamylputrescinium(1+) + hydron + hydrogenphosphate  (cytosol)
   Genes: IGLLOCOK_00800
   Rhea 13633

49. gamma glutamyl putrescine oxidase
   gamma-L-glutamylputrescinium(1+) + water + dioxygen -> gamma-glutamyl-gamma-aminobutyraldehyde + hydrogen peroxide + ammonium  (cytosol)
   Genes: IGLLOCOK_00804
   Rhea 28414

50. Hydroxypyruvate reductase (NADPH), EC 1.1.1, 1.1.1.79, 1.1.1.81
   hydron + 3-hydroxypyruvate + NADPH(4-) -> D-glycerate + NADP(3-)  (cytosol)
   Genes: IGLLOCOK_00476 or IGLLOCOK_03239
   Rhea 18657

51. tartronate semialdehyde reductase, EC 1.1.1, 1.1.1.60
   2-hydroxy-3-oxopropanoate + hydron + NADH(2-) <-> D-glycerate + NAD(1-)  (cytosol)
   Genes: IGLLOCOK_04683 or IGLLOCOK_02813
   Rhea 18845

52. ureidoglycolate dehydrogenase, EC 1.1.1.154, 1.1.1.350
   NAD(1-) + (-)-ureidoglycolate -> hydron + NADH(2-) + oxalurate  (cytosol)
   Genes: IGLLOCOK_04691
   Rhea 15329

53. 3-keto-L-gulonate 6-phosphate decarboxylase, EC 4.1.1.85
   3-dehydro-L-gulonate 6-phosphate + hydron -> carbon dioxide + L-xylulose 5-phosphate(2-)  (cytosol)
   Genes: IGLLOCOK_03927 or IGLLOCOK_03268
   Rhea 14353

54. L-xylulose 5-phosphate 3-epimerase, EC 5.-.-.-, 5.1.3.22
   L-xylulose 5-phosphate(2-) -> L-ribulose 5-phosphate(2-)  (cytosol)
   Genes: IGLLOCOK_03928 or IGLLOCOK_03269
   Rhea 18497

55. L-ribulose-phosphate 4-epimerase, EC 5.1.3.4
   L-ribulose 5-phosphate(2-) <-> D-xylulose 5-phosphate(2-)  (cytosol)
   Genes: IGLLOCOK_04236 or IGLLOCOK_03929 or IGLLOCOK_03270
   Rhea 22368

56. 2,3 dioxo-L-gulonate reductase, EC 1.1.1.130
   2,3-diketogulonate + hydron + NADH(2-) -> 3-dehydro-L-gulonate + NAD(1-)  (cytosol)
   Genes: IGLLOCOK_03262
   Rhea 21924

57. 3-keto-L-gulonate kinase, EC 2.7.1.53
   3-dehydro-L-gulonate + ATP(4-) -> 3-dehydro-L-gulonate 6-phosphate + ADP(3-) + hydron  (cytosol)
   Genes: IGLLOCOK_03267
   Rhea 28222

58. 2,5-diketo-D-gluconate reductase
   2,5-didehydro-D-gluconate + hydron + NADPH(4-) -> 2-dehydro-L-idonate + NADP(3-)  (cytosol)
   Genes: IGLLOCOK_02709 or IGLLOCOK_04380
   Rhea 35111

59. 2-Dehydro-L-gulonate reductase to gluconate (NADH)
   2-dehydro-L-idonate + hydron + NADH(2-) -> D-gluconate + NAD(1-)  (cytosol)
   Genes: IGLLOCOK_03239

60. gluconokinase, EC 2.7.1.12
   ATP(4-) + D-gluconate -> 6-phosphonatooxy-D-gluconate + ADP(3-) + hydron  (cytosol)
   Genes: IGLLOCOK_03101 or IGLLOCOK_03998
   Rhea 19433

61. Phosphogluconate phosphatase
   6-phosphonatooxy-D-gluconate + water -> D-gluconate + hydrogenphosphate  (cytosol)
   Genes: IGLLOCOK_03425 or IGLLOCOK_02280

62. 5-keto-D-gluconate 5-reductase
   D-gluconate + NAD(1-) <-> 5-dehydro-D-gluconate + hydron + NADH(2-)  (cytosol)
   Genes: IGLLOCOK_02456 or IGLLOCOK_03996
   Rhea 23940

63. 5-dehydro-D-gluconate reductase, EC 1.1.1, 1.1.1.69
   5-dehydro-D-gluconate + hydron + NADPH(4-) -> D-gluconate + NADP(3-)  (cytosol)
   Genes: IGLLOCOK_03996
   Rhea 23936

64. aldehyde dehydrogenase (propanal, NADP)
   water + NADP(3-) + propanal -> 2 hydron + NADPH(4-) + propionate  (cytosol)
   Genes: IGLLOCOK_03278 or IGLLOCOK_03999 or IGLLOCOK_02708
   Rhea 27918

65. 3-(3-hydroxy-phenyl)propionate hydroxylase, EC 1.14.13.127
   3-(3-hydroxyphenyl)propanoate + hydron + NADH(2-) + dioxygen -> 3-(2,3-dihydroxyphenyl)propanoate + water + NAD(1-)  (cytosol)
   Genes: IGLLOCOK_04519
   Rhea 24785

66. malate decarboxylating oxidoreductase (decarboxylating), EC 1.1.1.83
   (R)-malate(2-) + NAD(1-) -> carbon dioxide + NADH(2-) + pyruvate  (cytosol)
   Genes: IGLLOCOK_01374
   Rhea 18365

67. Hydroxypyruvate reductase (NADH), EC 1.1.1.26, 1.1.1.29, 1.1.1.81
   hydron + 3-hydroxypyruvate + NADH(2-) -> D-glycerate + NAD(1-)  (cytosol)
   Genes: IGLLOCOK_00476 or IGLLOCOK_03239
   Rhea 17905

68. 7-?-hydroxysteroid dehydrogenase
   Cholate c + NAD(1-) -> 3alpha,12alpha-dihydroxy-7-oxo-5beta-cholanate + hydron + NADH(2-)  (cytosol)
   Genes: IGLLOCOK_01195
   Rhea 19409

69. Phenylpropanoate Dioxygenase, EC 1.14.12.19
   hydron + NADH(2-) + dioxygen + 3-phenylpropionate -> 3-(cis-5,6-dihydroxycyclohexa-1,3-dienyl)propanoate + NAD(1-)  (cytosol)
   Genes: IGLLOCOK_02166 and IGLLOCOK_02162 and IGLLOCOK_02164 and IGLLOCOK_02163
   Rhea 20357

70. 3-Hydroxypropanal Dehydrogenase
   3-hydroxypropanal + water + NAD(1-) -> 3-hydroxypropionate + 2 hydron + NADH(2-)  (cytosol)
   Genes: IGLLOCOK_00803
   Rhea 59432

71. 3-hydroxycinnamate hydroxylase, EC 1.14.13.127
   trans-3-coumarate + hydron + NADH(2-) + dioxygen -> trans-caffeate + water + NAD(1-)  (cytosol)
   Genes: IGLLOCOK_04519

72. L-galactonate oxidoreductase, EC 1.1.1.
   L-galactonate + NAD(1-) -> hydron + NADH(2-) + D-tagaturonate  (cytosol)
   Genes: GAP
   Rhea 30183

73. Propane-1,2-diol:NADP+ 1-oxidoreductase, EC 1.1.1
   hydron + (R)-lactaldehyde + NADPH(4-) -> (R)-propane-1,2-diol + NADP(3-)  (cytosol)
   Genes: IGLLOCOK_04496

74. 1,3-propanediol dehydrogenase
   3-hydroxypropanal + hydron + NADPH(4-) <-> propane-1,3-diol + NADP(3-)  (cytosol)
   Genes: IGLLOCOK_02708
   Rhea 35599

75. acrylyl-CoA reductase, EC 1.3.1.-, 1.3.1.84
   NADP(3-) + propionyl-CoA(4-) <-> hydron + NADPH(4-) + acryloyl-CoA(4-)  (cytosol)
   Genes: IGLLOCOK_02932
   Rhea 26454

76. Methylmalonyl-CoA decarboxylase, EC 4.1.1.41, 4.1.1.9
   hydron + (S)-methylmalonyl-CoA(5-) -> carbon dioxide + propionyl-CoA(4-)  (cytosol)
   Genes: IGLLOCOK_02553
   Rhea 61340

77. Propanoyl-CoA: succinate CoA-transferase, EC 2.8.3.1
   propionyl-CoA(4-) + succinate(2-) -> propionate + succinyl-CoA(5-)  (cytosol)
   Genes: IGLLOCOK_02554
   Rhea 28010

78. acetate-CoA ligase (ADP-forming), EC 6.2.1.13
   ATP(4-) + coenzyme A(4-) + propionate -> ADP(3-) + hydrogenphosphate + propionyl-CoA(4-)  (cytosol)
   Genes: IGLLOCOK_03801 or IGLLOCOK_04506
   Rhea 29843

79. Phosphate acetyltransferase, EC 2.3.1.222, 2.3.1.8
   hydrogenphosphate + propionyl-CoA(4-) -> coenzyme A(4-) + propanoyl phosphate(2-)  (cytosol)
   Genes: IGLLOCOK_01938
   Rhea 28046

80. maltose O-acetyltransferase, EC 2.3.1.79
   acetyl-CoA(4-) + maltose <-> 1-O-acetylmaltose + coenzyme A(4-)  (cytosol)
   Genes: IGLLOCOK_04625
   Rhea 10456

81. D-glucose O-acetyltransferase, EC 2.3.1.79
   acetyl-CoA(4-) + D-glucopyranose <-> 6-O-acetyl-beta-D-glucose + coenzyme A(4-)  (cytosol)
   Genes: IGLLOCOK_04625

82. 2-Oxobutanoate formate lyase, EC 2.3.1, 2.3.1.54
   2-oxobutanoate + coenzyme A(4-) -> formate + propionyl-CoA(4-)  (cytosol)
   Genes: ((IGLLOCOK_00308 and IGLLOCOK_00355) and IGLLOCOK_02203) or (IGLLOCOK_00308 and IGLLOCOK_00355) or (IGLLOCOK_00308 and IGLLOCOK_02804)
   Rhea 28054

83. Formyl-CoA Transferase, EC 2.8.3.16
   formyl-CoA(4-) + oxalate(2-) <-> formate + oxalyl-CoA(5-)  (cytosol)
   Genes: IGLLOCOK_02002
   Rhea 16545

84. Oxalyl-CoA decarboxylase, EC 4.1.1.8
   hydron + oxalyl-CoA(5-) -> carbon dioxide + formyl-CoA(4-)  (cytosol)
   Genes: IGLLOCOK_02001
   Rhea 19333

85. 2-methylcitrate synthase, EC 2.3.3.5
   water + oxaloacetate(2-) + propionyl-CoA(4-) -> 2-methylcitrate(3-) + coenzyme A(4-) + hydron  (cytosol)
   Genes: IGLLOCOK_04503
   Rhea 57492

86. 2-methylcitrate dehydratase, EC 4.2.1.79
   2-methylcitrate(3-) -> (Z)-but-2-ene-1,2,3-tricarboxylate + water  (cytosol)
   Genes: IGLLOCOK_04504
   Rhea 57496

87. 2-methylisocitrate dehydratase, EC 4.2.1.99
   (Z)-but-2-ene-1,2,3-tricarboxylate + water <-> (2S,3R)-3-hydroxybutane-1,2,3-tricarboxylate  (cytosol)
   Genes: IGLLOCOK_04292
   Rhea 17941

88. methylisocitrate lyase, EC 4.1.3.30
   (2S,3R)-3-hydroxybutane-1,2,3-tricarboxylate <-> pyruvate + succinate(2-)  (cytosol)
   Genes: IGLLOCOK_04502
   Rhea 16809

89. 2-dehydro-3-deoxy-6-phosphogalactonate aldolase, EC 4.1.2.21, 4.1.2.55
   6-phosphonato-2-dehydro-3-deoxy-D-galactate(3-) <-> glyceraldehyde 3-phosphate(2-) + pyruvate  (cytosol)
   Genes: IGLLOCOK_03403

90. Glyceraldehyde-3-phosphate phosphatase
   glyceraldehyde 3-phosphate(2-) + water -> D-glyceraldehyde + hydrogenphosphate  (cytosol)
   Genes: IGLLOCOK_01303

91. 2-dehydro-3-deoxy-D-arabinonate Aldolase
   2-dehydro-3-deoxy-D-arabinonate <-> (Z)-1,2-ethenediol + pyruvate  (cytosol)
   Genes: IGLLOCOK_04061

92. 2-keto-3-deoxy-L-rhamnonate aldolase
   2-dehydro-3-deoxy-L-rhamnonate <-> (S)-lactaldehyde + pyruvate  (cytosol)
   Genes: IGLLOCOK_01888
   Rhea 25784

93. lacaldehyde reductase (S-propane-1,2-diol forming)
   hydron + (S)-lactaldehyde + NADPH(4-) -> (S)-propane-1,2-diol + NADP(3-)  (cytosol)
   Genes: IGLLOCOK_04496

94. oxepin-CoA hydrolase/ 3-oxo-5,6-dehydrosuberyl-CoA semialdehyde dehydrogenase (NADP+)
   2-oxepin-2(3H)-ylideneacetyl-CoA(4-) + 2 water + NADP(3-) -> 3-oxo-5,6-dehydrosuberyl-CoA(5-) + 2 hydron + NADPH(4-)  (cytosol)
   Genes: GAP
   Rhea 34875

95. 3-oxo-5,6-dehydrosuberyl-CoA thiolase, EC 2.3.1.223
   3-oxo-5,6-dehydrosuberyl-CoA(5-) + coenzyme A(4-) -> 2,3-didehydroadipoyl-CoA(5-) + acetyl-CoA(4-)  (cytosol)
   Genes: GAP
   Rhea 34799

96. 2,3-dehydroadipyl-CoA hydratase, EC 4.2.1.17
   2,3-didehydroadipoyl-CoA(5-) + water <-> (3S)-hydroxyadipyl-CoA(5-)  (cytosol)
   Genes: GAP

97. 3-hydroxyadipyl-CoA dehydrogenase (NAD+), EC 1.1.1.157, 1.1.1.35
   (3S)-hydroxyadipyl-CoA(5-) + NAD(1-) <-> hydron + NADH(2-) + 3-oxoadipyl-CoA(5-)  (cytosol)
   Genes: GAP
   Rhea 34851

98. 2,5-diketo-D-gluconate reductase (NADH)
   2,5-didehydro-D-gluconate + hydron + NADH(2-) -> 5-dehydro-D-gluconate + NAD(1-)  (cytosol)
   Genes: IGLLOCOK_03239
   Rhea 30103

99. aldehyde dehydrogenase (phenylacetaldehyde, NAD), EC 1.2.1.39, 1.2.1.5
   water + NAD(1-) + phenylacetaldehyde <-> 2 hydron + NADH(2-) + phenylacetate  (cytosol)
   Genes: GAP
   Rhea 21392

100. 2-Dehydro-L-gulonate reductase to gluconate (NADPH)
   2-dehydro-L-idonate + hydron + NADPH(4-) -> D-gluconate + NADP(3-)  (cytosol)
   Genes: IGLLOCOK_03239

101. Dihydropteridine reductase
   6,7-Dihydropteridine + 3 hydron + NADPH(4-) -> 5,6,7,8-tetrahydropteridine + NADP(3-)  (cytosol)
   Genes: IGLLOCOK_04737

102. Dihydropteridine reductase (NADH)
   6,7-Dihydropteridine + 3 hydron + NADH(2-) -> 5,6,7,8-tetrahydropteridine + NAD(1-)  (cytosol)
   Genes: IGLLOCOK_04737

103. NADPH-dependent curcumin reductase
   curcumin + hydron + NADPH(4-) -> dihydrocurcumin + NADP(3-)  (cytosol)
   Genes: IGLLOCOK_00974
   Rhea 34819

104. NADPH-dependent dihydrocurcumin reductase
   dihydrocurcumin + hydron + NADPH(4-) -> NADP(3-) + tetrahydrocurcumin  (cytosol)
   Genes: IGLLOCOK_00974
   Rhea 34811

105. 3-sulfolactaldehyde reductase
   hydron + NADH(2-) + 3-sulfolactaldehyde(1-) -> 3-sulfopropanediol(1-) + NAD(1-)  (cytosol)
   Genes: IGLLOCOK_03589

106. myo-Inositol:oxygen oxidoreductase, EC 1.13.99.1
   myo-inositol + dioxygen <-> D-glucopyranuronate + water + hydron  (cytosol)
   Genes: IGLLOCOK_03158
   Rhea 23696

107. ring 1,2-phenylacetyl-CoA epoxidase (NADPH)
   hydron + NADPH(4-) + dioxygen + phenylacetyl-CoA(4-) -> water + NADP(3-) + 2-(1,2-epoxy-1,2-dihydrophenyl)acetyl-CoA(4-)  (cytosol)
   Genes: GAP
   Rhea 32171

108. ring 1,2-epoxyphenylacetyl-CoA isomerase (oxepin-CoA forming)
   2-(1,2-epoxy-1,2-dihydrophenyl)acetyl-CoA(4-) <-> 2-oxepin-2(3H)-ylideneacetyl-CoA(4-)  (cytosol)
   Genes: GAP
   Rhea 31843

109. phenylacetate-CoA ligase, EC 6.2.1.30
   ATP(4-) + coenzyme A(4-) + phenylacetate -> adenosine 5'-monophosphate(2-) + phenylacetyl-CoA(4-) + diphosphate(3-)  (cytosol)
   Genes: GAP
   Rhea 20956

110. phenylacetyl-CoA thioesterase
   water + phenylacetyl-CoA(4-) -> coenzyme A(4-) + hydron + phenylacetate  (cytosol)
   Genes: GAP
   Rhea 70427

111. 3-oxoadipyl-CoA thiolase, EC 2.3.1.16, 2.3.1.174
   coenzyme A(4-) + 3-oxoadipyl-CoA(5-) -> acetyl-CoA(4-) + succinyl-CoA(5-)  (cytosol)
   Genes: GAP
   Rhea 19481

112. acetyl-CoA:acetoacetyl-CoA transferase, EC 2.8.3.8, 2.8.3.9
   acetoacetate + acetyl-CoA(4-) -> acetoacetyl-CoA(4-) + acetate  (cytosol)
   Genes: (IGLLOCOK_01864 and IGLLOCOK_01863) or IGLLOCOK_01271
   Rhea 27806

Subsystem: Alternate Carbon Metabolism